Pathway: Nucleotide metabolism - Raoultibacter timonensis
KEGG pathway rts01232
Organism: Raoultibacter timonensis (Prokaryotes > Bacteria > Actinomycetota > Raoultibacter)
Projected from a reference pathway through KEGG orthologs, so not all of it need apply to this organism.
Class: Pathway map

[Guanine ribonucleotide biosynthesis, IMP => GDP,GTP (module M00050, complete in this genome)]
Step 1: IMP => Xanthosine 5'-phosphate. IMP + NAD+ + H2O <=> Xanthosine 5'-phosphate + NADH + H+ (R01130, EC 1.1.1.205). Catalysed by IMP dehydrogenase: CE91St31_28750.
Step 2: Xanthosine 5'-phosphate => GMP. ATP + Xanthosine 5'-phosphate + Ammonia <=> AMP + Diphosphate + GMP (R01230, EC 6.3.5.2). Catalysed by GMP synthase (glutamine-hydrolysing): CE91St31_23110, CE91St31_24670. Alternatively: ATP + Xanthosine 5'-phosphate + L-Glutamine + H2O <=> AMP + Diphosphate + GMP + L-Glutamate (R01231, EC 6.3.5.2). Catalysed by GMP synthase (glutamine-hydrolysing): CE91St31_23110, CE91St31_24670.
Step 3: GMP <=> GDP. ATP + GMP <=> ADP + GDP (R00332, EC 2.7.4.8). Catalysed by guanylate kinase: gmk (CE91St31_17750).
Step 4: GDP <=> GTP. ATP + GDP <=> ADP + GTP (R00330, EC 2.7.4.6). Catalysed by nucleoside-diphosphate kinase: CE91St31_13760.

[Pyrimidine ribonucleotide biosynthesis, UMP => UDP/UTP,CDP/CTP (module M00052, complete in this genome)]
Step 1: UMP <=> UDP. ATP + UMP <=> ADP + UDP (R00158, EC 2.7.4.22). Catalysed by uridylate kinase: pyrH (CE91St31_08600).
Step 2: UDP <=> UTP. ATP + UDP <=> ADP + UTP (R00156, EC 2.7.4.6). Catalysed by nucleoside-diphosphate kinase: CE91St31_13760.
Step 3: UTP => CTP. ATP + UTP + Ammonia <=> ADP + Orthophosphate + CTP (R00571, EC 6.3.4.2). Catalysed by CTP synthase: pyrG (CE91St31_20870). Alternatively: ATP + UTP + L-Glutamine + H2O <=> ADP + Orthophosphate + CTP + L-Glutamate (R00573, EC 6.3.4.2). Catalysed by CTP synthase: pyrG.
Step 4: CTP <=> CDP. ATP + CDP <=> ADP + CTP (R00570, EC 2.7.4.6). Catalysed by nucleoside-diphosphate kinase: CE91St31_13760.

[Adenine ribonucleotide biosynthesis, IMP => ADP,ATP (module M00049, complete in this genome)]
Step 1: IMP => N6-(1,2-Dicarboxyethyl)-AMP. GTP + IMP + L-Aspartate <=> GDP + Orthophosphate + N6-(1,2-Dicarboxyethyl)-AMP (R01135, EC 6.3.4.4). Catalysed by adenylosuccinate synthase: purA (CE91St31_32650).
Step 2: N6-(1,2-Dicarboxyethyl)-AMP => AMP. N6-(1,2-Dicarboxyethyl)-AMP <=> Fumarate + AMP (R01083, EC 4.3.2.2). Catalysed by adenylosuccinate lyase: CE91St31_31740.
Step 3: AMP <=> ADP. ATP + AMP <=> 2 ADP (R00127, EC 2.7.4.3). Catalysed by adenylate kinase: CE91St31_21460.
Step 4: ADP <=> ATP. ATP + NDP <=> ADP + Nucleoside triphosphate (R00331, EC 2.7.4.6). Catalysed by nucleoside-diphosphate kinase: CE91St31_13760.

[Pyrimidine deoxyribonucleotide biosynthesis, UDP => dTTP (module M00938, partly present)]
Step 1: UDP <=> dUDP. Reaction R02018. No gene is listed for this step.
Step 2: dUDP <=> dUTP. ATP + dUDP <=> ADP + dUTP (R02331, EC 2.7.4.6). Catalysed by nucleoside-diphosphate kinase: CE91St31_13760.
Step 3: dUTP => dUMP. dUTP + H2O <=> dUMP + Diphosphate (R02100, EC 3.6.1.23). Catalysed by dUTP diphosphatase: CE91St31_17090.
Step 4: dUMP => dTMP. 5,10-Methylenetetrahydrofolate + dUMP + NADPH + H+ <=> Tetrahydrofolate + dTMP + NADP+ (R06613, EC 2.1.1.148). Catalysed by thymidylate synthase (FAD): thyX (CE91St31_12260).
Step 5: dTMP => dTDP. ATP + dTMP <=> ADP + dTDP (R02094, EC 2.7.4.9). Catalysed by dTMP kinase: tmk (CE91St31_12380).
Step 6: dTDP <=> dTTP. ATP + dTDP <=> ADP + dTTP (R02093, EC 2.7.4.6). Catalysed by nucleoside-diphosphate kinase: CE91St31_13760.

[Deoxyribonucleotide biosynthesis, ADP/GDP/CDP/UDP => dATP/dGTP/dCTP/dUTP (module M00053, partly present)]
Step 1: ADP => dADP. Reaction R02017. No gene is listed for this step.
Step 2: dADP <=> dATP. ATP + dADP <=> ADP + dATP (R01137, EC 2.7.4.6). Catalysed by nucleoside-diphosphate kinase: CE91St31_13760.
Step 3: New starting compound: GDP => dGDP. Reaction R02019. No gene is listed for this step.
Step 4: dGDP <=> dGTP. ATP + dGDP <=> ADP + dGTP (R01857, EC 2.7.4.6). Catalysed by nucleoside-diphosphate kinase: CE91St31_13760.
Step 5: New starting compound: CDP => dCDP. Reaction R02024. No gene is listed for this step.
Step 6: dCDP <=> dCTP. ATP + dCDP <=> ADP + dCTP (R02326, EC 2.7.4.6). Catalysed by nucleoside-diphosphate kinase: CE91St31_13760.
Step 7: New starting compound: UDP <=> dUDP. Reaction R02018. No gene is listed for this step.
Step 8: dUDP <=> dUTP. Reaction R02331 (CE91St31_13760), as in step 2 of module M00938.

[Adenine ribonucleotide degradation, AMP => Urate (module M00958, partly present)]
Step 1: AMP => IMP. Reaction R00181. No gene is listed for this step.
Step 2: IMP => Inosine. IMP + H2O <=> Inosine + Orthophosphate (R01126, EC 3.1.3.5). Catalysed by 5'-nucleotidase / UDP-sugar diphosphatase: CE91St31_30680.
Step 3: From the substrate of step 1: AMP => Adenosine. AMP + H2O <=> Adenosine + Orthophosphate (R00183, EC 3.1.3.5). Catalysed by 5'-nucleotidase / UDP-sugar diphosphatase: CE91St31_30680.
Step 4: Adenosine => Inosine. Adenosine + H2O <=> Inosine + Ammonia (R01560, EC 3.5.4.4). Catalysed by purine-nucleoside/S-methyl-5'-thioadenosine phosphorylase / adenosine deaminase: CE91St31_20680.
Step 5: Inosine <=> Hypoxanthine. Inosine + Orthophosphate <=> Hypoxanthine + alpha-D-Ribose 1-phosphate (R01863, EC 2.4.2.1). Catalysed by purine-nucleoside phosphorylase: pnp_2 (CE91St31_18920); purine-nucleoside/S-methyl-5'-thioadenosine phosphorylase / adenosine deaminase: CE91St31_20680.
Step 6: Hypoxanthine => Xanthine. Reaction R01768 or R01769. No gene is listed for this step.
Step 7: Xanthine => Urate. Reaction R02103 or R02107. No gene is listed for this step.

[Guanine ribonucleotide degradation, GMP => Urate (module M00959, partly present)]
Step 1: GMP => Guanosine. GMP + H2O <=> Guanosine + Orthophosphate (R01227, EC 3.1.3.5). Catalysed by 5'-nucleotidase / UDP-sugar diphosphatase: CE91St31_30680.
Step 2: Guanosine <=> Guanine. Guanosine + Orthophosphate <=> Guanine + alpha-D-Ribose 1-phosphate (R02147, EC 2.4.2.1). Catalysed by purine-nucleoside phosphorylase: pnp_2; purine-nucleoside/S-methyl-5'-thioadenosine phosphorylase / adenosine deaminase: CE91St31_20680.
Step 3: Guanine => Xanthine. Reaction R01676. No gene is listed for this step.
Step 4: Xanthine => Urate. Reaction R02103 or R02107. No gene is listed for this step.

[Further reactions]
- Adenine => Hypoxanthine. Adenine + H2O <=> Hypoxanthine + Ammonia (R01244, EC 3.5.4.2). Catalysed by adenine deaminase: adeC (CE91St31_07410).
- Hypoxanthine => IMP. IMP + Diphosphate <=> Hypoxanthine + 5-Phospho-alpha-D-ribose 1-diphosphate (R01132, EC 2.4.2.8). Catalysed by hypoxanthine phosphoribosyltransferase: hpt (CE91St31_29610).
- dGTP => Deoxyguanosine. dGTP + H2O <=> Deoxyguanosine + Triphosphate (R01856, EC 3.1.5.1). Catalysed by dGTPase: CE91St31_15950, CE91St31_18370.
- dGMP => Deoxyguanosine. dGMP + H2O <=> Deoxyguanosine + Orthophosphate (R01968, EC 3.1.3.5). Catalysed by 5'-nucleotidase / UDP-sugar diphosphatase: CE91St31_30680.
- Deoxyguanosine <=> Guanine. Deoxyguanosine + Orthophosphate <=> Guanine + 2-Deoxy-D-ribose 1-phosphate (R01969, EC 2.4.2.1). Catalysed by purine-nucleoside phosphorylase: pnp_2.
- Guanine => GMP. GMP + Diphosphate <=> Guanine + 5-Phospho-alpha-D-ribose 1-diphosphate (R01229, EC 2.4.2.8). Catalysed by hypoxanthine phosphoribosyltransferase: hpt.
- dGMP <=> dGDP. ATP + dGMP <=> ADP + dGDP (R02090, EC 2.7.4.8). Catalysed by guanylate kinase: gmk.
- Uracil => UMP. UMP + Diphosphate <=> Uracil + 5-Phospho-alpha-D-ribose 1-diphosphate (R00966, EC 2.4.2.9). Catalysed by uracil phosphoribosyltransferase: upp (CE91St31_11330); pyrimidine operon attenuation protein / uracil phosphoribosyltransferase: pyrR (CE91St31_17890).
- UMP => Uridine. UMP + H2O <=> Uridine + Orthophosphate (R00963, EC 3.1.3.5). Catalysed by 5'-nucleotidase / UDP-sugar diphosphatase: CE91St31_30680.
- CMP => Cytidine. CMP + H2O <=> Cytidine + Orthophosphate (R00511, EC 3.1.3.5). Catalysed by 5'-nucleotidase / UDP-sugar diphosphatase: CE91St31_30680.
- CMP <=> CDP. ATP + CMP <=> ADP + CDP (R00512, EC 2.7.4.25). Catalysed by CMP/dCMP kinase: cmk (CE91St31_15320).
- dCMP => dUMP. dCMP + H2O <=> dUMP + Ammonia (R01663, EC 3.5.4.12). Catalysed by dCMP deaminase: CE91St31_11340.
- dUMP => dUDP. ATP + dUMP <=> ADP + dUDP (R02098, EC 2.7.4.9). Catalysed by dTMP kinase: tmk.
- dUMP => Deoxyuridine. dUMP + H2O <=> Deoxyuridine + Orthophosphate (R02102, EC 3.1.3.5). Catalysed by 5'-nucleotidase / UDP-sugar diphosphatase: CE91St31_30680.
- dCMP => Deoxycytidine. dCMP + H2O <=> Deoxycytidine + Orthophosphate (R01664, EC 3.1.3.5). Catalysed by 5'-nucleotidase / UDP-sugar diphosphatase: CE91St31_30680.
- dCMP <=> dCDP. ATP + dCMP <=> ADP + dCDP (R01665, EC 2.7.4.25). Catalysed by CMP/dCMP kinase: cmk.
- dTMP => Thymidine. dTMP + H2O <=> Thymidine + Orthophosphate (R01569, EC 3.1.3.5). Catalysed by 5'-nucleotidase / UDP-sugar diphosphatase: CE91St31_30680.
- dTTP => dTMP. dTTP + H2O <=> dTMP + Diphosphate (R11323, EC 3.6.1.-). Catalysed by nucleoside triphosphate pyrophosphatase: maf (CE91St31_29620).
- Adenosine <=> Adenine. Adenosine + Orthophosphate <=> Adenine + alpha-D-Ribose 1-phosphate (R01561, EC 2.4.2.1). Catalysed by purine-nucleoside phosphorylase: pnp_2; purine-nucleoside/S-methyl-5'-thioadenosine phosphorylase / adenosine deaminase: CE91St31_20680.
- Xanthine => Xanthosine 5'-phosphate. Xanthosine 5'-phosphate + Diphosphate <=> Xanthine + 5-Phospho-alpha-D-ribose 1-diphosphate (R02142, EC 2.4.2.8). Catalysed by hypoxanthine phosphoribosyltransferase: hpt.
- Xanthosine 5'-phosphate => Xanthosine. Xanthosine 5'-phosphate + H2O <=> Xanthosine + Orthophosphate (R02719, EC 3.1.3.5). Catalysed by 5'-nucleotidase / UDP-sugar diphosphatase: CE91St31_30680.
- Xanthosine <=> Xanthine. Xanthosine + Orthophosphate <=> Xanthine + alpha-D-Ribose 1-phosphate (R02297, EC 2.4.2.1). Catalysed by purine-nucleoside phosphorylase: pnp_2.
- ATP => dATP. ATP + Formate <=> dATP + CO2 + H2O (R11634, EC 1.1.98.6). Catalysed by ribonucleoside-triphosphate reductase (formate): nrdD (CE91St31_08010), CE91St31_27490.
- GTP => dGTP. GTP + Formate <=> dGTP + CO2 + H2O (R11633, EC 1.1.98.6). Catalysed by ribonucleoside-triphosphate reductase (formate): nrdD, CE91St31_27490.
- UTP => UMP. UTP + H2O <=> UMP + Diphosphate (R00662, EC 3.6.1.-). Catalysed by nucleoside triphosphate pyrophosphatase: maf.
- UTP => dUTP. UTP + Formate <=> dUTP + CO2 + H2O (R11635, EC 1.1.98.6). Catalysed by ribonucleoside-triphosphate reductase (formate): nrdD, CE91St31_27490.
- CTP => CMP. CTP + H2O <=> CMP + Diphosphate (R00515, EC 3.6.1.-). Catalysed by nucleoside triphosphate pyrophosphatase: maf.
- CTP => dCTP. CTP + Formate <=> dCTP + CO2 + H2O (R11636, EC 1.1.98.6). Catalysed by ribonucleoside-triphosphate reductase (formate): nrdD, CE91St31_27490.
- XTP => Xanthosine 5'-phosphate. XTP + H2O <=> Xanthosine 5'-phosphate + Diphosphate (R02720, EC 3.6.1.66). Catalysed by XTP/dITP diphosphohydrolase: CE91St31_19690.
- dIDP <=> dITP. ATP + dIDP <=> ADP + dITP (R03530, EC 2.7.4.6). Catalysed by nucleoside-diphosphate kinase: CE91St31_13760.
- dITP => 2'-Deoxyinosine 5'-phosphate. dITP + H2O <=> 2'-Deoxyinosine 5'-phosphate + Diphosphate (R03531, EC 3.6.1.66). Catalysed by XTP/dITP diphosphohydrolase: CE91St31_19690.
- 2'-Deoxyinosine 5'-phosphate => Deoxyinosine. 2'-Deoxyinosine 5'-phosphate + H2O <=> Deoxyinosine + Orthophosphate (R12958, EC 3.1.3.5). Catalysed by 5'-nucleotidase / UDP-sugar diphosphatase: CE91St31_30680.
- Deoxyinosine <=> Hypoxanthine. Deoxyinosine + Orthophosphate <=> Hypoxanthine + 2-Deoxy-D-ribose 1-phosphate (R02748, EC 2.4.2.1). Catalysed by purine-nucleoside phosphorylase: pnp_2.
- IDP <=> ITP. ATP + IDP <=> ADP + ITP (R00722, EC 2.7.4.6). Catalysed by nucleoside-diphosphate kinase: CE91St31_13760.
- dAMP <=> dADP. ATP + dAMP <=> ADP + dADP (R01547, EC 2.7.4.3). Catalysed by adenylate kinase: CE91St31_21460.
- dAMP => Deoxyadenosine. dAMP + H2O <=> Deoxyadenosine + Orthophosphate (R02088, EC 3.1.3.5). Catalysed by 5'-nucleotidase / UDP-sugar diphosphatase: CE91St31_30680.
- Deoxyadenosine <=> Adenine. Deoxyadenosine + Orthophosphate <=> Adenine + 2-Deoxy-D-ribose 1-phosphate (R02557, EC 2.4.2.1). Catalysed by purine-nucleoside phosphorylase: pnp_2.

[Modules complete in this genome]
- Adenine ribonucleotide biosynthesis, IMP => ADP,ATP (M00049)
- Guanine ribonucleotide biosynthesis, IMP => GDP,GTP (M00050)
- Pyrimidine ribonucleotide biosynthesis, UMP => UDP/UTP,CDP/CTP (M00052)
